C_symbiosum (DriesClose/Validation-PaRMMoSaHN): pyruvate decarboxylation to acetyl CoA
Organism: an organism or community that the file does not name
8 reactions and 10 genes.

1. pyruvate:thiamin diphosphate acetaldehydetransferase (decarboxylating), EC 2.2.1.6, 4.1.3.18
   H+ + Pyruvate + TPP → CO2 + 2-Hydroxyethyl-ThPP  (cytosol)
   Genes: NOEMGP_05725 and (NOEMGP_08395 or NOEMGP_08555 or NOEMGP_13020 or NOEMGP_13055 or NOEMGP_20030)
   KEGG R00014; MetaNetX MNXR102428

2. pyruvate:NAD+ 2-oxidoreductase (CoA-acetylating), EC 1.8.1.4, 1.6.4.3
   Pyruvate + NAD + CoA → CO2 + NADH + Acetyl-CoA  (cytosol)
   Genes: NOEMGP_03850 or NOEMGP_05915
   KEGG R00209; MetaNetX MNXR102425

3. glycine synthase, EC 1.4.4.2
   NAD + Glycine + Tetrahydrofolate → CO2 + NH3 + NADH + 5-10-Methylenetetrahydrofolate  (cytosol)
   Genes: (NOEMGP_16120 and NOEMGP_16125) or NOEMGP_03850 or NOEMGP_05915
   KEGG R01221; MetaNetX MNXR100330

4. Dihydrolipoamide:NAD+ oxidoreductase, EC 1.8.1.4, 1.6.4.3
   NAD + Dihydrolipoamide ⇌ H+ + NADH + Lipoamide  (cytosol)
   Genes: NOEMGP_03850 or NOEMGP_05915
   KEGG R01698; MetaNetX MNXR100066

5. 2-oxoadipate dehydrogenase complex, EC 1.8.1.4, 1.6.4.3
   H+ + NAD + CoA + 2-Oxoadipate → CO2 + NADH + Glutaryl-CoA  (cytosol)
   Genes: NOEMGP_03850 or NOEMGP_05915
   KEGG R01933; MetaNetX MNXR94818

6. dihydrolipoylprotein:NAD+ oxidoreductase, EC 1.8.1.4, 1.6.4.3
   NAD + Dihydrolipolprotein ⇌ H+ + NADH + Lipoylprotein  (cytosol)
   Genes: NOEMGP_03850 or NOEMGP_05915
   KEGG R03815; MetaNetX MNXR100069

7. 2-Oxoglutarate dehydrogenase complex, EC 1.8.1.4, 1.6.4.3
   NAD + 2-Oxoglutarate + CoA → CO2 + NADH + Succinyl-CoA  (cytosol)
   Genes: NOEMGP_03850 or NOEMGP_05915
   KEGG R08549; MetaNetX MNXR95655

8. enzyme N6-(dihydrolipoyl)lysine:NAD+ oxidoreductase, EC 1.8.1.4, 1.6.4.3
   NAD + Dihydrolipoamide-E ⇌ H+ + NADH + Enzyme N6-(lipoyl)lysine  (cytosol)
   Genes: NOEMGP_03850 or NOEMGP_05915